Cell wall in an organism or community that the file does not name
Subsystem of C_bolteae (behzadk/ParaGEM), a genome-scale metabolic model of an organism or community that the file does not name. It holds 8 reactions.
The model file names no subsystems; reactions are grouped by the subsystem or pathway that their identifiers have in BiGG, VMH, KEGG or MetaCyc, so a group may be only a fragment of its pathway.

1. Lipoteichoic acid synthesis  n24   linked  glucose substituted
   2400 UDPglucose + 2400 CDPglycerol + Diglucosyl 1 2 diacylglycerol => 2400 CMP + 4800 H+ + 2400 UDP + Lipoteichoic acid n24 linked glucose substituted  (cytosol)

2. Lipoteichoic acid synthesis  n24   linked  N acetylglucosamine substituted
   2400 UDP-N-acetyl-D-glucosamine + 2400 CDPglycerol + Diglucosyl 1 2 diacylglycerol => 2400 CMP + 4800 H+ + 2400 UDP + Lipoteichoic acid n24 linked N acetyl D glucosamine  (cytosol)

3. Lipoteichoic acid synthesis  n24   unliked  D alanine substituted
   2400 D-Alanine + 2400 ATP + 2400 H2O + 2400 CDPglycerol + Diglucosyl 1 2 diacylglycerol => 2400 AMP + 2400 CMP + 4800 H+ + 2400 Diphosphate + Lipoteichoic acid n24 linked D alanine substituted  (cytosol)

4. Lipoteichoic acid synthesis  n24   linked  unsubstituted
   2400 CDPglycerol + Diglucosyl 1 2 diacylglycerol => 2400 CMP + 2400 H+ + Lipoteichoic acid n24 linked unsubstituted  (cytosol)

5. Peptidoglycan subunit synthesis
   Undecaprenyl-diphospho-N-acetylmuramoyl-(N-acetylglucosamine)-L-ala-D-glu-meso-2,6-diaminopimeloyl-D-ala-D-ala => H+ + Undecaprenyl diphosphate + Peptidoglycan subunit of Bacillus subtilis  (cytosol)

6. Glycerol teichoic acid  n45   unlinked  unsubstituted
   UDP-N-acetyl-D-glucosamine + UDP-N-acetyl-D-mannosamine + 45 CDPglycerol => 45 CMP + 46 H+ + UDP + UMP + Glycerol teichoic acid n45 unlinked unsubstituted  (cytosol)

7. Glycerol teichoic acid  n45   unlinked  D ala substituted
   45 D-Alanine + 45 ATP + 45 H2O + UDP-N-acetyl-D-glucosamine + UDP-N-acetyl-D-mannosamine + 45 CDPglycerol => 45 AMP + 45 CMP + 91 H+ + 45 Diphosphate + UDP + UMP + Glycerol teichoic acid n45 unlinked D ala substituted  (cytosol)

8. Glycerol teichoic acid  n45   unlinked  glucose substituted
   H2O + UDP-N-acetyl-D-glucosamine + UDP-N-acetyl-D-mannosamine + 45 UDPglucose + 45 CDPglycerol => 45 CMP + 91 H+ + 46 UDP + UMP + Glycerol teichoic acid n45 unlinked glucose substituted  (cytosol)